Stickland Reaction in an organism or community that the file does not name
Subsystem of M2_S150.asm1 (Gibbons-Lab/2023_cdiff_venturelli), a genome-scale metabolic model of an organism or community that the file does not name. It holds 6 reactions and 8 genes.
The model file names no subsystems; reactions are grouped by the subsystem or pathway that their identifiers have in BiGG, VMH, KEGG or MetaCyc, so a group may be only a fragment of its pathway.

1. D-alanine transaminase (ALATA_D), EC 2.6.1.21
   2-Oxoglutarate + D-Alanine <=> D-Glutamate + Pyruvate  (cytosol)
   Genes: M2_S150_k141_92_94

2. OIVD2E
   (S)-3-Methyl-2-oxopentanoate + CoA + 4 H+ + NAD+ => CO2 + 2-methylbutanoyl-CoA + NADH  (cytosol)

3. SR5
   Glycine betaine + Phosphate + Reduced thioredoxin + H+ => Acetyl phosphate + H2O + Trimethylamine + Oxidized thioredoxin  (cytosol)
   Genes: (M2_S150_k141_114_367 and M2_S150_k141_114_372 and M2_S150_k141_114_376) or (M2_S150_k141_114_367 and M2_S150_k141_114_373 and M2_S150_k141_114_375)

4. VOR2bE
   3-Methyl-2-oxobutanoate + CoA + Oxidized ferredoxin => CO2 + Reduced ferredoxin + H+ + Isobutyryl-CoA  (cytosol)
   Genes: M2_S150_k141_75_207

5. PIBT
   Isobutyryl-CoA + Phosphate => CoA + Isobutanoylphosphate  (cytosol)
   Genes: M2_S150_k141_75_211

6. SR3
   ADP + H+ + Isobutanoylphosphate => ATP + Isobutyric acid  (cytosol)

Genes: M2_S150_k141_92_94, M2_S150_k141_75_211, M2_S150_k141_114_367, M2_S150_k141_114_372, M2_S150_k141_114_376, M2_S150_k141_114_373, M2_S150_k141_114_375, M2_S150_k141_75_207